One subsystem of Path2Models BMID000000141909, a genome-scale metabolic model of Psychromonas ingrahamii (strain 37): 20 reactions and 36 genes.
The model assigns no subsystems; reactions are grouped by the KEGG pathway of their KEGG reaction, so a group may be only a fragment of its pathway. Arrows are two-way because the pipeline did not curate directions.

- H(+) + 2 pyruvate ⇌ CO(2) + 2-acetyllactate in the intracellular. pyruvate:pyruvate acetaldehydetransferase (decarboxylating) (EC 2.2.1.6, 4.1.3.18), encoded by Ping_0347 or Ping_0348 or Ping_3430 or Ping_3431 or MetaCyc_GJBJ_3553_MONOMER or MetaCyc_GJBJ_368_MONOMER.
- H(+) + 2-acetyllactate + NADPH ⇌ NADP(+) + 2,3-dihydroxy-3-methylbutanoate in the intracellular. 2,3-Dihydroxy-3-methylbutanoate:NADP+ oxidoreductase (isomerizing) (EC 1.1.1.86), encoded by Ping_0853 or MetaCyc_GJBJ_900_MONOMER.
- 2,3-dihydroxy-3-methylbutanoate ⇌ H2O + 3-methyl-2-oxobutanoate in the intracellular. 2,3-Dihydroxy-3-methylbutanoate hydro-lyase (EC 4.2.1.9), encoded by Ping_0346 or Ping_2151 or MetaCyc_GJBJ_366_MONOMER or MetaCyc_GJBJ_2237_MONOMER.
- 3-methyl-2-oxobutanoate + L-glutamate ⇌ L-valine zwitterion + 2-oxoglutarate in the intracellular. L-Valine:2-oxoglutarate aminotransferase (EC 2.6.1.42, 2.6.1.6), encoded by Ping_2596 or Ping_1475 or Ping_3725 or MetaCyc_GJBJ_2696_MONOMER.
- (6R)-5,10-methylenetetrahydrofolate + H2O + 3-methyl-2-oxobutanoate ⇌ (6S)-5,6,7,8-tetrahydrofolate + 2-dehydropantoate in the intracellular. 5,10-Methylenetetrahydrofolate:3-methyl-2-oxobutanoate hydroxymethyltransferase (EC 2.1.2.11), encoded by Ping_0580 or MetaCyc_GJBJ_615_MONOMER.
- H(+) + NADPH + 2-dehydropantoate ⇌ NADP(+) + (R)-pantoate in the intracellular. (R)-Pantoate:NADP+ 2-oxidoreductase (EC 1.1.1.169), encoded by Ping_2262 or MetaCyc_GJBJ_2350_MONOMER.
- H(+) + diphosphate(3-) + AMP + (R)-pantothenate ⇌ beta-alanine zwitterion + ATP + (R)-pantoate in the intracellular. (R)-Pantoate:beta-alanine ligase (AMP-forming) (EC 6.3.2.1), encoded by Ping_0579 or MetaCyc_GJBJ_614_MONOMER.
- H(+) + L-aspartate(1-) ⇌ CO(2) + beta-alanine zwitterion in the intracellular. L-aspartate 1-carboxy-lyase (beta-alanine-forming) (EC 4.1.1.11, 4.1.1.15), encoded by Ping_0578 or MetaCyc_GJBJ_613_MONOMER.
- H2O + (R)-pantothenate ⇌ beta-alanine zwitterion + (R)-pantoate in the intracellular. Pantothenate amidohydrolase (EC 3.5.1.22), encoded by Ping_0579.
- H(+) + N-[(R)-4-phosphonatopantothenoyl]-L-cysteinate ⇌ CO(2) + D-pantetheine 4'-phosphate in the intracellular. N-[(R)-4'-Phosphopantothenoyl]-L-cysteine carboxy-lyase (EC 4.1.1.36), encoded by Ping_0057 or MetaCyc_GJBJ_62_MONOMER.
- H2O + holo-[acyl-carrier protein] ⇌ apo-[acyl-carrier protein] + D-pantetheine 4'-phosphate in the intracellular. [Acyl-carrier-protein] 4'-pantetheine-phosphohydrolase (EC 3.1.4.14), encoded by Ping_3540 or MetaCyc_GJBJ_1312_MONOMER.
- CoA + apo-[acyl-carrier protein] ⇌ adenosine 3',5'-bisphosphate + holo-[acyl-carrier protein] in the intracellular. CoA:apo-[acyl-carrier-protein] pantetheinephosphotransferase (EC 2.7.8.-, 2.7.8.7), encoded by Ping_2722 or MetaCyc_GJBJ_2824_MONOMER.
- H(+) + D-pantetheine 4'-phosphate + ADP ⇌ pantetheine + ATP in the intracellular. ATP:pantothenate 4'-phosphotransferase (EC 2.7.1.33, 2.7.1.34), encoded by Ping_3622.
- H(+) + ATP + D-pantetheine 4'-phosphate ⇌ diphosphate(3-) + 3'-dephospho-CoA(2-) in the intracellular. ATP:pantetheine-4'-phosphate adenylyltransferase (EC 2.7.7.3), encoded by Ping_0043 or MetaCyc_GJBJ_48_MONOMER.
- H(+) + CoA + ADP ⇌ ATP + 3'-dephospho-CoA(2-) in the intracellular. ATP:dephospho-CoA 3'-phosphotransferase (EC 2.7.1.24), encoded by Ping_1159 or MetaCyc_GJBJ_1223_MONOMER.
- H2O + 3'-dephospho-CoA(2-) ⇌ 2 H(+) + AMP + D-pantetheine 4'-phosphate in the intracellular. Dephospho-CoA nucleotidohydrolase (EC 3.6.1.9), encoded by Ping_0043.
- H(+) + diphosphate(3-) + AMP + N-[(R)-4-phosphonatopantothenoyl]-L-cysteinate ⇌ ATP + (R)-4'-phosphopantothenate + L-cysteine zwitterion in the intracellular. (R)-4'-Phosphopantothenate:L-cysteine ligase (EC 6.3.2.5), encoded by Ping_0057.
- (R)-4'-phosphopantothenate + L-cysteine zwitterion + CTP(3-) ⇌ H(+) + diphosphate(3-) + CMP + N-[(R)-4-phosphonatopantothenoyl]-L-cysteinate in the intracellular. (R)-4'-Phosphopantothenate:L-cysteine ligase (EC 6.3.2.5), encoded by Ping_0057 or MetaCyc_GJBJ_62_MONOMER.
- H(+) + N-[(R)-4-phosphonatopantothenoyl]-L-cysteinate + ADP ⇌ ATP + N-[(R)-pantothenoyl]-L-cysteinate in the intracellular. ATP:pantothenate 4'-phosphotransferase (EC 2.7.1.33), encoded by Ping_3622.
- H(+) + (R)-4'-phosphopantothenate + ADP ⇌ ATP + (R)-pantothenate in the intracellular. ATP:pantothenate 4'-phosphotransferase (EC 2.7.1.33), encoded by Ping_3622 or MetaCyc_GJBJ_3744_MONOMER.

Genes: Ping_2596, Ping_1475, Ping_3725, MetaCyc_GJBJ_2696_MONOMER, Ping_0346, Ping_2151, MetaCyc_GJBJ_366_MONOMER, MetaCyc_GJBJ_2237_MONOMER, Ping_0347, Ping_0348, Ping_3430, Ping_3431, MetaCyc_GJBJ_3553_MONOMER, MetaCyc_GJBJ_368_MONOMER, Ping_0579, MetaCyc_GJBJ_614_MONOMER, Ping_0578, MetaCyc_GJBJ_613_MONOMER, Ping_1159, MetaCyc_GJBJ_1223_MONOMER, Ping_3540, MetaCyc_GJBJ_1312_MONOMER, Ping_3622, Ping_0057, MetaCyc_GJBJ_62_MONOMER, MetaCyc_GJBJ_3744_MONOMER, Ping_2262, MetaCyc_GJBJ_2350_MONOMER, Ping_0580, MetaCyc_GJBJ_615_MONOMER, Ping_0853, MetaCyc_GJBJ_900_MONOMER, Ping_0043, MetaCyc_GJBJ_48_MONOMER, Ping_2722, MetaCyc_GJBJ_2824_MONOMER

Subsystem: Pantothenate and CoA biosynthesis